Escherichia_coli_MODEL (pavan-kumar-s/community_modelling): Ascorbate and aldarate metabolism
Organism: Escherichia coli
6 reactions and 4 genes.
The model file names no subsystems; reactions are grouped by the subsystem or pathway that their identifiers have in BiGG, VMH, KEGG or MetaCyc, so a group may be only a fragment of its pathway.

1. galactarate hydro-lyase (5-dehydro-4-deoxy-D-glucarate-forming) (rxn03887_c0), EC 4.2.1.42
   D-Mucic acid => H2O + 5-Dehydro-4-deoxy-D-glucarate  (cytosol)
   Genes: Escherichia_coli.CDS.1741

2. 5-Dehydro-4-deoxy-D-glucarate tartronate-semialdehyde-lyase (rxn01990_c0), EC 4.1.2.20
   5-Dehydro-4-deoxy-D-glucarate <=> Pyruvate + Tartronate semialdehyde  (cytosol)
   Genes: Escherichia_coli.CDS.1738

3. rxn02346 (rxn02346_c0), EC 4.1.2.20
   Pyruvate + Tartronate semialdehyde <=> 2-Dehydro-3-deoxy-D-glucarate  (cytosol)
   Genes: Escherichia_coli.CDS.1738

4. D-glucarate hydro-lyase (rxn07845_c0), EC 4.2.1.40
   D-Glucarate => H2O + 2-Dehydro-3-deoxy-D-glucarate  (cytosol)
   Genes: Escherichia_coli.CDS.1349

5. L-ascorbate 6-phosphate lactonase (rxn07492_c0), EC 3.1.1.-
   H2O + L-Ascorbate 6-phosphate => 3-keto-L-gulonate-6-phosphate  (cytosol)
   Genes: Escherichia_coli.CDS.2939

6. D-Glucarate hydro-lyase (rxn01989_c0), EC 4.2.1.40
   D-Glucarate => H2O + 5-Dehydro-4-deoxy-D-glucarate  (cytosol)
   Genes: Escherichia_coli.CDS.1349